Ascorbate and aldarate metabolism in Klebsiella pneumoniae subsp. pneumoniae (strain HS11286)
Subsystem of Path2Models BMID000000141062, a genome-scale metabolic model of Klebsiella pneumoniae subsp. pneumoniae (strain HS11286). It holds 12 reactions and 23 genes.
The model assigns no subsystems; reactions are grouped by the KEGG pathway of their KEGG reaction, so a group may be only a fragment of its pathway. Arrows are two-way because the pipeline did not curate directions.

reaction | equation | compartment | EC | gene rule | PMID
MNXR4588_i: L-ribulose-5-phosphate 4-epimerase | D-xylulose 5-phosphate(2-) ⇌ L-ribulose 5-phosphate(2-) | intracellular | 5.1.3.4 | KPHS_07730 or KPHS_04380 | -
MNXR5347_i: L-ribulose-5-phosphate 3-epimerase | L-xylulose 5-phosphate(2-) ⇌ L-ribulose 5-phosphate(2-) | intracellular | 5.-.-.-, 5.1.3.1, 5.1.3.22 | KPHS_04370 | -
MNXR24865_i: UDP-glucose:NAD+ 6-oxidoreductase | H2O + UDP-D-glucose(2-) + 2 NAD(+) ⇌ 3 H(+) + 2 NADH(2-) + UDP-alpha-D-glucuronate(3-) | intracellular | 1.1.1.22 | KPHS_35540 | -
MNXR60472_i: R07671 | ascorbate + Protein N(pi)-phospho-L-histidine ⇌ Protein histidine + L-ascorbate-6-phosphate | intracellular | 2.7.1.69 | KPHS_00450 or KPHS_00460 or KPHS_00490 or KPHS_04330 or KPHS_04340 or KPHS_04350 or KPHS_08640 or KPHS_10890 or KPHS_10900 or KPHS_10910 or KPHS_26920 or KPHS_26930 or KPHS_26940 | -
MNXR30752_i: R07677 | H2O + L-ascorbate-6-phosphate ⇌ H(+) + 3-dehydro-L-gulonate 6-phosphate | intracellular | 3.1.1.- | KPHS_04320 | -
MNXR165_i: ATP:3-dehydro-L-gulonate 6-phosphotransferase | H(+) + 3-dehydro-L-gulonate 6-phosphate + ADP ⇌ ATP + 3-dehydro-L-gulonate | intracellular | 2.7.1.53 | KPHS_09910 | -
MNXR3177_i: 3-dehydro-L-gulonate-6-phosphate carboxy-lyase | H(+) + 3-dehydro-L-gulonate 6-phosphate ⇌ L-xylulose 5-phosphate(2-) + CO(2) | intracellular | 4.1.1.85 | KPHS_04360 | -
MNXR6097_i: R03277 | pyruvate + 2-hydroxy-3-oxopropanoate ⇌ 2-dehydro-3-deoxy-D-glucarate(2-) | intracellular | 4.1.2.20 | KPHS_46730 | -
MNXR17798_i: D-glucarate hydro-lyase | H2O + 2-dehydro-3-deoxy-D-glucarate(2-) ⇌ D-glucarate | intracellular | 4.2.1.40 | KPHS_42070 | -
MNXR2675_i: D-Glucarate hydro-lyase | H2O + 5-dehydro-4-deoxy-D-glucarate(2-) ⇌ D-glucarate | intracellular | 4.2.1.40 | KPHS_42070 | -
MNXR2674_i: 5-Dehydro-4-deoxy-D-glucarate tartronate-semialdehyde-lyase | pyruvate + 2-hydroxy-3-oxopropanoate ⇌ 5-dehydro-4-deoxy-D-glucarate(2-) | intracellular | 4.1.2.20 | KPHS_46730 | -
MNXR2498_i: galactarate hydro-lyase (5-dehydro-4-deoxy-D-glucarate-forming) | H2O + 5-dehydro-4-deoxy-D-glucarate(2-) ⇌ D-galactarate | intracellular | 4.2.1.42 | KPHS_46760 | -